Galactose metabolism in Pantoea agglomerans 299R
Subsystem of AGORA2 Pantoea agglomerans 299R, a genome-scale metabolic model of Pantoea agglomerans 299R, version 2.01. It holds 10 reactions and 12 genes.
Reactions are grouped by the subsystem they have in other AGORA2 strains.

1. galactonate dehydratase (GALCTND), EC 4.2.1.6
   D-Galactonate => 2-Dehydro-3-deoxy-D-galactonate + H2O  (cytoplasm)
   Genes: F385_RS15625 or F385_RS03960

2. 2-dehydro-3-deoxygalactonokinase (DDGALK), EC 2.7.1.58
   2-Dehydro-3-deoxy-D-galactonate + ATP => 2-Dehydro-3-deoxy-D-galactonate 6-phosphate + ADP + H+  (cytoplasm)
   Genes: F385_RS03970

3. 2-dehydro-3-deoxy-6-phosphogalactonate aldolase (DDPGALA), EC 4.1.2.21
   2-Dehydro-3-deoxy-D-galactonate 6-phosphate <=> Glyceraldehyde 3-phosphate + Pyruvate  (cytoplasm)
   Genes: F385_RS03965

4. Tagatose-bisphosphate aldolase (TGBPA), EC 4.1.2.40
   D-Tagatose 1,6-biphosphate <=> Dihydroxyacetone phosphate + Glyceraldehyde 3-phosphate  (cytoplasm)
   Genes: F385_RS15525

5. b-galactosidase (LACZ), EC 3.2.1.23
   H2O + Lactose => D-Galactose + D-glucose  (cytoplasm)
   Genes: F385_RS10495 or F385_RS00450

6. Galactokinase (GALK), EC 2.7.1.6
   ATP + D-Galactose => ADP + D-galactopyranose 1-phosphate + H+  (cytoplasm)
   Genes: F385_RS11085

7. Galactose-1-Phosphate Uridylyltransferase (GALT), EC 2.7.7.10, 2.7.7.64
   D-galactopyranose 1-phosphate + H+ + UTP <=> Diphosphate + UDP-D-galactose(2-)  (cytoplasm)
   Genes: F385_RS11080

8. UDPglucose 4-Epimerase (UDPG4E), EC 5.1.3.2
   UDPglucose <=> UDP-D-galactose(2-)  (cytoplasm)
   Genes: F385_RS06710

9. UDPglucose-Hexose-1-Phosphate Uridylyltransferase (UGLT), EC 2.7.7.12
   D-galactopyranose 1-phosphate + UDPglucose <=> D-Glucose 1-phosphate + UDP-D-galactose(2-)  (cytoplasm)

10. UTP-Glucose-1-Phosphate Uridylyltransferase (GALU), EC 2.7.7.9
   D-Glucose 1-phosphate + H+ + UTP <=> Diphosphate + UDPglucose  (cytoplasm)
   Genes: F385_RS11985 or F385_RS06705

Genes: F385_RS03970, F385_RS03965, F385_RS15625, F385_RS03960, F385_RS11085, F385_RS11080, F385_RS11985, F385_RS06705, F385_RS10495, F385_RS00450, F385_RS15525, F385_RS06710